One subsystem of 699037.5 (emmamglass/PATHGENN), a genome-scale metabolic model of Clostridioides difficile M68: 40 reactions and 47 genes.
The model file names no subsystems; reactions are grouped by the subsystem or pathway that their identifiers have in BiGG, VMH, KEGG or MetaCyc, so a group may be only a fragment of its pathway.
Gene identifiers with a prefix, such as cdf:CD630_34300, appear to be sequence matches in KEGG and can belong to other species.

reaction | equation | compartment | EC | gene rule | PMID
precorrin-8X methylmutase | Cobalt-precorrin 8 <-> Cobyrinate + H+ | cytosol | 5.4.1.2, 5.4.99.60 | cdf:CD630_34300 | -
Cobyrinate:L-Glutamine Amido-Ligase (Adp-Forming) | 2 H2O + 2 ATP + 2 L-Glutamine + Cobyrinate <-> Cob(II)yrinate diamide + 2 ADP + 2 Phosphate + 2 L-Glutamate + 2 H+ | cytosol | 6.3.5.11 | cdc:CD196_3210 | -
rxn06887 | 2 H2O + 2 ATP + 2 L-Glutamine + Hydrogenobyrinate <-> Hydrogenobyrinate diamide + 2 ADP + 2 Phosphate + 2 L-Glutamate + 2 H+ | cytosol | 6.3.5.9 | cdc:CD196_3210 | -
adenosylcobyric acid synthase (glutamine-hydrolysing) | Adenosyl cobyrinate diamide + 4 H2O + 4 ATP + 4 L-Glutamine <-> Adenosylcobyric acid + 4 ADP + 4 Phosphate + 4 L-Glutamate + 4 H+ | cytosol | 6.3.5.10 | cdf:CD630_34350 | -
Adenosylcobinamide-Phosphate Synthase | (R)-1-Aminopropan-2-yl phosphate + Adenosylcobyric acid + ATP <-> Adenosyl cobinamide phosphate + ADP + Phosphate + H+ | cytosol | 6.3.1.10 | thv:ADU37_CDS17790 or cdc:CD196_3209 | -
rxn04413 | GTP + Adenosyl cobinamide <-> GDP + H+ + Adenosyl cobinamide phosphate | cytosol | 2.7.1.156 | cdf:CD630_34380 | -
Adenosyl cobinamide phosphate guanyltransferase | GTP + Adenosyl cobinamide phosphate <-> Adenosylcobinamide-GDP + PPi | cytosol | 2.7.7.62 | cdf:CD630_34380 or nid:NPIRD3C_0475 | -
Cobs | alpha-Ribazole + Adenosylcobinamide-GDP <-> Calomide + H+ + GMP | cytosol | 2.7.8.26 | cdf:CD630_34370 | -
Atp:Cob(I)Alamin Co-Beta-Adenosyltransferase | Cbl + ATP <-> Triphosphate + Calomide | cytosol | 2.5.1.17 | cdc:CD196_1794 | -
Adenosyl cobinamide kinase | Adenosyl cobinamide + ATP <-> Adenosyl cobinamide phosphate + ADP + H+ | cytosol | 2.7.1.156 | cdf:CD630_34380 | -
adenosylcobyric acid:(R)-1-aminopropan-2-ol ligase (ADP-forming) | 1-Aminopropan-2-ol + ATP + Adenosylcobyric acid <-> Adenosyl cobinamide + ADP + Phosphate + H+ | cytosol | 6.3.1.10 | thv:ADU37_CDS17790 or cdc:CD196_3209 | -
Hydrogenobyrinic-Acid-A,C-Diamide:Cobalt Cobalt-Ligase (Adp-Forming) | Co2+ + H2O + ATP + Hydrogenobyrinate diamide <-> ADP + Phosphate + 5 H+ + Cob(II)yrinate diamide | cytosol | 6.6.1.2 | ruk:A4V00_03225 | -
Precorrin 8X 11,12-methylmutase | Precorrin 8 + 3 H+ <-> Hydrogenobyrinate | cytosol | 5.4.1.2, 5.4.99.61 | cdf:CD630_34300 | -
Ferroxidase, Iron Ii:Oxygen Oxidoreductase | 4 Fe2+ + O2 + 4 H+ <-> 4 fe3 + 2 H2O | cytosol | 1.16.3.1 | tep:TepRe1_0133 or saci:Sinac_7157 or cdf:CD630_28650 or hcv:FTV88_2344 | -
RXN-10642 | UroporphyrinogenI + 4 H+ -> CoproporphyrinogenI + 4 CO2 | cytosol | 4.1.1.37 | cdc:CD196_1655 | -
threonine-phosphate synthase | ATP + L-Threonine <-> L-Threonine phosphate + ADP + H+ | cytosol | 2.7.1.-, 2.7.1.177 | cdf:CD630_34310 | -
L-threonine-O-3-phosphate carboxy-lyase | L-Threonine phosphate + H+ -> CO2 + (R)-1-Aminopropan-2-yl phosphate | cytosol | 4.1.1.81 | cdf:CD630_34320 or cdc:CD196_2533 | -
precorrin-6Y:NADP+ oxidoreductase | Precorrin 6B + NADP <-> Precorrin 6A + NADPH + H+ | cytosol | 1.3.1.54 | cdf:CD630_34230 | -
CobT | Dimethylbenzimidazole + Nicotinate ribonucleotide <-> H+ + Niacin + alpha-Ribazole 5'-phosphate | cytosol | 2.4.2.21 | cdf:CD630_34390 | -
alpha-ribazole 5-phosphate phosphatase | alpha-Ribazole 5'-phosphate + H2O -> alpha-Ribazole + Phosphate | cytosol | 3.1.3.73 | thep:DYI95_010310 or cdc:CD196_3212 | -
Atp-Dependent Ferredoxin:Protochlorophyllide-A 7,8-Oxidoreductase | Protochlorophyllide + H2O + ATP + H+ <-> Chlorophyllide + ADP + Phosphate | cytosol | 1.18.-.-, 1.3.7.7 | mdi:METDI5870 | -
S-Adenosyl-L-methionine:precorrin-3B C17-methyltransferase | Precorrin 3B + S-Adenosyl-L-methionine <-> Precorrin 4 + S-Adenosyl-homocysteine + 2 H+ | cytosol | 2.1.1.131 | fgo:C4N16_00305 or cdc:CD196_3200 | -
S-Adenosyl-L-Methionine:Cobalt-Precorrin-5B (C1)-Methyltransferase | Cobalt-precorrin 5B + S-Adenosyl-L-methionine <-> Cobalt-precorrin 6 + S-Adenosyl-homocysteine + H+ | cytosol | 2.1.1.195 | cdf:CD630_34290 or fpr:FP2_02770 or fpa:FPR_29210 or pth:PTH_0951 or shi:Shel_21220 | -
S-adenosyl-L-methionine:precorrin-4 C11 methyltransferase | Precorrin 4 + S-Adenosyl-L-methionine <-> Precorrin 5 + S-Adenosyl-homocysteine + H+ | cytosol | 2.1.1.133 | cdf:CD630_34260 | -
Precorrin-4 C11-Methyltransferase | Cobalt-precorrin 4 + S-Adenosyl-L-methionine <-> S-Adenosyl-homocysteine + Cobalt-precorrin 5 | cytosol | 2.1.1.133 | cdf:CD630_34260 | -
precorrin-3B C17-methyltransferase | Cobalt-precorrin 3 + S-Adenosyl-L-methionine <-> Cobalt-precorrin 4 + S-Adenosyl-homocysteine + H+ | cytosol | 2.1.1.131 | fgo:C4N16_00305 or cdc:CD196_3200 | -
Uroporphyrinogen Methyltransferase | 2 S-Adenosyl-L-methionine + UroporphyrinogenIII <-> 2 S-Adenosyl-homocysteine + H+ + Precorrin 2 | cytosol | 2.1.1.107 | cdc:CD196_3196 | -
S-Adenosyl-L-methionine:uroporphyrin-III C-methyltransferase | Precorrin 2 + NAD <-> NADH + 2 H+ + Sirohydrochlorin | cytosol | 1.3.1.76 | cdc:CD196_3194 | -
Sirohydrochlorin Ferrochelatase | Sirohydrochlorin + Fe2+ <-> Siroheme + 2 H+ | cytosol | 4.99.1.4 | cdc:CD196_3194 | -
Anaerobic Cobalt Chelatase | Co2+ + Sirohydrochlorin <-> Cobalt-precorrin 2 + 2 H+ | cytosol | 4.99.1.3 | cdf:CD630_34220 or kal:KALB_1452 | -
Cobalt-Precorrin5A Hydrolase | Cobalt-precorrin 5 + H2O <-> H+ + Acetaldehyde + Cobalt-precorrin 5B | cytosol | 3.7.1.12 | cdc:CD196_3201 | -
precorrin-6A reductase | NADPH + 2 H+ + Cobalt-precorrin 6 <-> Cobalt-precorrin 6B + NADP | cytosol | 1.3.1.54 | cdf:CD630_34230 | -
(S)-4-Amino-5-oxopentanoate 4,5-aminomutase | L-Glutamate1-semialdehyde <-> 5-Aminolevulinate | cytosol | 5.4.3.8 | ncn:BZZ01_15460 | -
5-Aminolevulinate hydro-lyase(adding 5-aminolevulinate and | 2 5-Aminolevulinate -> 2 H2O + H+ + Porphobilinogen | cytosol | 4.2.1.24 | cdf:CD630_34190 | -
(4-[2-carboxyethyl]-3-[carboxymethyl]pyrrol-2-yl)methyltransferase (hydrolysing) | 4 Porphobilinogen + H2O -> Hydroxymethylbilane + 4 NH3 | cytosol | 2.5.1.61, 4.3.1.8 | cdc:CD196_3197 | -
Hydroxymethylbilane hydro-lyase(cyclizing) | Hydroxymethylbilane <-> H2O + UroporphyrinogenIII | cytosol | 4.2.1.75 | ial:IALB_0540 or cdc:CD196_3196 | -
Uroporphyrinogen Iii Decarboxylase | UroporphyrinogenIII + 4 H+ -> CoproporphyrinogenIII + 4 CO2 | cytosol | 4.1.1.37 | cdc:CD196_1655 | -
Coproporphyrinogen-Iii:S-Adenosyl-L-Methionine Oxidoreductase(Decarboxylating) | 2 S-Adenosyl-L-methionine + CoproporphyrinogenIII <-> 2 5'-Deoxyadenosine + 2 CO2 + 2 L-Methionine + ProtoporphyrinogenIX | cytosol | 1.3.98.3, 1.3.99.22 | grl:LPB144_08830 or spoa:EQM13_11470 or hhl:Halha_1844 or roc:HF520_03170 | -
protoporphyrinogen IX:menaquinone oxidoreductase | ProtoporphyrinogenIX + 3 mql7 <-> Protoporphyrin + 3 Menaquinol | cytosol | 1.3.5.3 | cdf:CD630_16790 or mhaz:BHR79_08075 | -
Magnesium-protoporphyrin IX chelatase | Mg + Protoporphyrin + H2O + ATP <-> Mg-protoporphyrin IX + ADP + Phosphate + 3 H+ | cytosol | 6.6.1.1 | cyb:CYB_0714 | -

Genes: cdf:CD630_34300, cyb:CYB_0714, cdf:CD630_34370, tep:TepRe1_0133, saci:Sinac_7157, cdf:CD630_28650, hcv:FTV88_2344, cdf:CD630_34290, fpr:FP2_02770, fpa:FPR_29210, pth:PTH_0951, shi:Shel_21220, cdc:CD196_3197, cdc:CD196_3194, thv:ADU37_CDS17790, cdc:CD196_3209, cdc:CD196_3201, cdc:CD196_1655, cdf:CD630_34310, cdf:CD630_34380, nid:NPIRD3C_0475, cdf:CD630_16790, mhaz:BHR79_08075, grl:LPB144_08830, spoa:EQM13_11470, hhl:Halha_1844, roc:HF520_03170, thep:DYI95_010310, cdc:CD196_3212, cdc:CD196_1794, cdc:CD196_3210, ial:IALB_0540, cdc:CD196_3196, ruk:A4V00_03225, cdf:CD630_34230, cdf:CD630_34190, cdf:CD630_34390, cdf:CD630_34260, cdf:CD630_34320, cdc:CD196_2533, cdf:CD630_34350, mdi:METDI5870, fgo:C4N16_00305, cdc:CD196_3200, cdf:CD630_34220, kal:KALB_1452, ncn:BZZ01_15460

Subsystem: Porphyrin and chlorophyll metabolism